One subsystem of 2702.105 (emmamglass/bacterialvaginosis_interactions), a genome-scale metabolic model of Gardnerella vaginalis: 3 reactions and 3 genes.
The model file names no subsystems; reactions are grouped by the subsystem or pathway that their identifiers have in BiGG, VMH, KEGG or MetaCyc, so a group may be only a fragment of its pathway.
Gene identifiers with a prefix, such as gvg:HMPREF0421_20791, appear to be sequence matches in KEGG and can belong to other species.

1. Transketolase, Putative, EC 2.2.1.1
   D-fructose-6-phosphate + Glyceraldehyde3-phosphate ⇌ D-Erythrose4-phosphate + D-Xylulose5-phosphate  (cytosol)
   Genes: gvg:HMPREF0421_20791

2. Sedoheptulose 1,7-Bisphosphate D-Glyceraldehyde-3-Phosphate-Lyase, EC 4.1.2.-, 4.1.2.13
   Glycerone-phosphate + D-Erythrose4-phosphate ⇌ Sedoheptulose 1,7-bisphosphate  (cytosol)
   Genes: gvg:HMPREF0421_20056

3. D-fructose-6-phosphate D-erythrose-4-phosphate-lyase (adding phosphate, acetyl-phosphate-forming), EC 4.1.2.22
   6-O-phosphonato-beta-D-fructofuranose + Phosphate → H2O + Acetylphosphate + D-Erythrose4-phosphate  (cytosol)
   Genes: gvg:HMPREF0421_20576

Genes: gvg:HMPREF0421_20791, gvg:HMPREF0421_20056, gvg:HMPREF0421_20576

Subsystem: Carbon fixation in photosynthetic organisms